E. coli iAF1260 (cslavenc/allofbiologyateth): Glutamate Metabolism
Organism: Escherichia coli str. K-12 substr. MG1655
4 reactions and 7 genes.

1. glutaminase (GLUN), EC 3.5.1.2
   L-Glutamine + H2O -> L-Glutamate + Ammonium  (cytosol)
   Genes: (pabB [b1812]) or (glsB [b1524]) or (glsA [b0485])

2. Glutamate Decarboxylase (GLUDC), EC 4.1.1.15
   L-Glutamate + H+ -> 4-Aminobutanoate + CO2  (cytosol)
   Genes: (gadA [b3517]) or (gadB [b1493])

3. glutamate dehydrogenase (NADP) (GLUDy), EC 1.4.1.4
   L-Glutamate + H2O + NADP+ <-> 2-Oxoglutarate + H+ + NADPH + Ammonium  (cytosol)
   Genes: gdhA [b1761]

4. glutaminase (GLUNpp), EC 3.5.1.2
   L-Glutamine + H2O -> L-Glutamate + Ammonium  (periplasm)
   Genes: ansB [b2957]